AGORA2 Helicobacter pylori GAM201Ai: Glycolysis/gluconeogenesis
Organism: Helicobacter pylori GAM201Ai
23 reactions and 23 genes.
Reactions are grouped by the subsystem they have in other AGORA2 strains.

1. alcohol dehydrogenase (ethanol), EC 1.1.1.1, 1.1.1.71
   Ethanol + NAD+ ⇌ Acetaldehyde + H+ + NADH  (cytoplasm)
   Genes: HMPREF1403_RS03515 or HMPREF1403_RS05735 or WP_025453076.1 or HMPREF1403_RS03515 or HMPREF1403_RS05735 or WP_025453076.1

2. Aldehyde Dehydrogenase (Acetaldehyde, NAD), EC 1.2.1.3, 1.2.1.5
   Acetaldehyde + H2O + NAD+ → Acetate + 2 H+ + NADH  (cytoplasm)
   Genes: WP_001934195.1

3. Acetyl Coenzyme A Synthetase, EC 6.2.1.1
   Acetate + ATP + CoA → Acetyl-CoA + AMP + Diphosphate  (cytoplasm)
   Genes: WP_001933688.1 or HMPREF1403_RS03030

4. pyruvate dehydrogenase (dihydrolipoamide) reversible, EC 2.3.1.12
   S-Acetyldihydrolipoamide + CoA ⇌ Acetyl-CoA + dihydrolipoamide  (cytoplasm)

5. pyruvate dehydrogenase (dihydrolipoamide dehydrogenase), EC 1.8.1.4
   dihydrolipoamide + NAD+ → H+ + lipoamide + NADH  (cytoplasm)

6. pyruvate dehydrogenase (lipoamide), EC 1.2.4.1
   H+ + lipoamide + Pyruvate → S-Acetyldihydrolipoamide + CO2  (cytoplasm)

7. Enolase, EC 4.2.1.11
   D-Glycerate 2-phosphate ⇌ H2O + Phosphoenolpyruvate  (cytoplasm)
   Genes: 1159031.3.1290_3.peg

8. Fructose-Bisphosphate Aldolase, EC 4.1.2.13
   D-Fructose 1,6-bisphosphate ⇌ Dihydroxyacetone phosphate + Glyceraldehyde 3-phosphate  (cytoplasm)
   Genes: 1159031.3.1313_5.peg

9. Triose-Phosphate Isomerase, EC 5.3.1.1
   Dihydroxyacetone phosphate ⇌ Glyceraldehyde 3-phosphate  (cytoplasm)
   Genes: 1159031.3.1333_45.peg

10. Glyceraldehyde-3-Phosphate Dehydrogenase, EC 1.2.1.12, 1.2.1.59
   Glyceraldehyde 3-phosphate + NAD+ + phosphate ⇌ 3-Phospho-D-glyceroyl phosphate + H+ + NADH  (cytoplasm)
   Genes: 1159031.3.12_11.peg or 1159031.3.414_11.peg

11. Diphosphoglyceromutase, EC 5.4.2.4
   3-Phospho-D-glyceroyl phosphate ⇌ 2,3-bisphosphonato-D-glycerate(5-) + H+  (cytoplasm)
   Genes: HMPREF1403_RS04280

12. Phosphoglycerate Kinase, EC 2.7.2.3
   3-Phospho-D-glycerate + ATP ⇌ 3-Phospho-D-glyceroyl phosphate + ADP  (cytoplasm)
   Genes: 1159031.3.415_30.peg

13. Fructose-Bisphosphatase, EC 3.1.3.11
   D-Fructose 1,6-bisphosphate + H2O → D-Fructose 6-phosphate + phosphate  (cytoplasm)
   Genes: 1159031.3.1077_8.peg

14. beta-D-Glucose 6-phosphate ketol-isomerase, EC 5.3.1.9
   beta-D-glucose 6-phosphate ⇌ D-Fructose 6-phosphate  (cytoplasm)
   Genes: WP_000957620.1 or HMPREF1403_RS03695

15. Glucose-6-Phosphate Isomerase, EC 5.3.1.9
   D-Glucose 6-phosphate ⇌ D-Fructose 6-phosphate  (cytoplasm)
   Genes: 1159031.3.709_27.peg

16. Hexokinase (D-Glucose:ATP), EC 2.7.1.1, 2.7.1.2
   ATP + D-glucose → ADP + D-Glucose 6-phosphate + H+  (cytoplasm)
   Genes: HMPREF1403_RS03510 or WP_001126904.1

17. alpha-D-Glucose 6-phosphate ketol-isomerase, EC 5.3.1.9
   D-Glucose 6-phosphate ⇌ beta-D-glucose 6-phosphate  (cytoplasm)
   Genes: HMPREF1403_RS03695 or WP_000957620.1

18. Phosphoglucomutase, EC 5.4.2.2, 5.4.2.5, 5.4.2.8
   D-Glucose 1-phosphate ⇌ D-Glucose 6-phosphate  (cytoplasm)
   Genes: HMPREF1403_RS04280

19. ATPD-glucose 6-phosphotransferase, EC 2.7.1.1
   ATP + beta D-glucose → ADP + beta-D-glucose 6-phosphate + H+  (cytoplasm)
   Genes: WP_001126904.1 or HMPREF1403_RS03510

20. Phosphofructokinase, EC 2.7.1.11
   ATP + D-Tagatose 6-phosphate → ADP + H+ + D-Tagatose 1,6-biphosphate  (cytoplasm)
   Genes: WP_001934892.1

21. Phosphoglycerate Mutase, EC 5.4.2.1, 5.4.2.11, 5.4.2.12
   D-Glycerate 2-phosphate ⇌ 3-Phospho-D-glycerate  (cytoplasm)
   Genes: 1159031.3.75_34.peg

22. phosphoenolpyruvate synthase, EC 2.7.9.2
   ATP + H2O + Pyruvate → AMP + 2 H+ + Phosphoenolpyruvate + phosphate  (cytoplasm)
   Genes: WP_001934274.1 or HMPREF1403_RS06675

23. D-Glyceraldehyde:NAD+ Oxidoreductase Ec:1.2.1.3
   D-Glyceraldehyde + H2O + NAD+ ⇌ D-glycerate + 2 H+ + NADH  (cytoplasm)
   Genes: WP_001934195.1

Genes: WP_001933688.1, HMPREF1403_RS03030, HMPREF1403_RS03515, HMPREF1403_RS05735, WP_025453076.1, WP_001934195.1, HMPREF1403_RS04280, 1159031.3.1290_3.peg, 1159031.3.1313_5.peg, 1159031.3.1077_8.peg, HMPREF1403_RS03695, WP_000957620.1, 1159031.3.12_11.peg, 1159031.3.414_11.peg, HMPREF1403_RS03510, WP_001126904.1, WP_001934892.1, 1159031.3.709_27.peg, 1159031.3.415_30.peg, 1159031.3.75_34.peg, WP_001934274.1, HMPREF1403_RS06675, 1159031.3.1333_45.peg